Styrene degradation in Gordonia bronchialis (strain ATCC 25592 / DSM 43247 / JCM 3198 / NCTC 10667)
Subsystem of Path2Models BMID000000140559, a genome-scale metabolic model of Gordonia bronchialis (strain ATCC 25592 / DSM 43247 / JCM 3198 / NCTC 10667). It holds 5 reactions and 7 genes.
The model assigns no subsystems; reactions are grouped by the KEGG pathway of their KEGG reaction, so a group may be only a fragment of its pathway. Arrows are two-way because the pipeline did not curate directions.

1. 2-phenylacetamide amidohydrolase, EC 3.5.1.4
   H(+) + H2O + 2-phenylacetamide <-> H(+) + NH4(+) + phenylacetate  (intracellular)
   Genes: Gbro_0692 or Gbro_1942

2. R05551, EC 3.5.1.4, 3.5.1.49
   H2O + acrylamide <-> acrylate + NH4(+)  (intracellular)
   Genes: Gbro_0692 or Gbro_1942 or MetaCyc_GHJF_702_MONOMER or MetaCyc_GHJF_4128_MONOMER or MetaCyc_GHJF_4600_MONOMER or MetaCyc_GHJF_1965_MONOMER

3. Acrylonitrile aminohydrolase, EC 3.5.5.1, 3.5.5.5, 3.5.5.7
   H(+) + 2 H2O + acrylonitrile <-> H(+) + acrylate + NH4(+)  (intracellular)

4. R05404, EC 1.13.11.2
   H(+) + 2-Hydroxy-6-oxoocta-2,4,7-trienoate <-> dioxygen + 3-Vinylcatechol  (intracellular)
   Genes: Gbro_0240

5. acrylamide hydro-lyase, EC 4.2.1.66, 4.2.1.84
   H2O + acrylonitrile <-> acrylamide  (intracellular)